One subsystem of Methanothermobacter_A_sp_ (MetabioinfomicsLab/Sanguineti_2025_code), a genome-scale metabolic model of an organism or community that the file does not name: 41 reactions and 17 genes.

- H+ + CoA + Homocitrate <-> H2O + Acetyl-CoA + 2-Oxoglutarate in the cytosol. acetyl-CoA:2-oxoglutarate C-acetyltransferase (thioester-hydrolysing, carboxymethyl forming) (EC 2.3.3.14, 4.1.3.21), no gene assigned.
- Acetyl-CoA + L-Glutamate -> H+ + CoA + N-Acetyl-L-glutamate in the cytosol. Acetyl-CoA:L-glutamate N-acetyltransferase (EC 2.3.1.1), no gene assigned.
- ATP + N-Acetyl-L-glutamate <-> ADP + n-acetylglutamyl-phosphate in the cytosol. ATP:N-acetyl-L-glutamate 5-phosphotransferase (EC 2.7.2.8), encoded by mca_mca_bin_63425_contig_140940_195_1052.
- Phosphate + NADP + 2-Acetamido-5-oxopentanoate <-> H+ + NADPH + n-acetylglutamyl-phosphate in the cytosol. N-acetyl-L-glutamate-5-semialdehyde:NADP+ 5-oxidoreductase (phosphrylating) (EC 1.2.1.38), encoded by mca_mca_bin_63425_contig_173285_616_1623.
- H2O + Acetyl-CoA + 3-Methyl-2-oxobutanoate -> H+ + CoA + 2-Isopropylmalate in the cytosol. acetyl-CoA:3-methyl-2-oxobutanoate C-acetyltransferase (thioester-hydrolysing, carboxymethyl-forming) (EC 2.3.3.13, 4.1.3.12), encoded by mca_mca_bin_63425_contig_42065_1510_380 or mca_mca_bin_63425_contig_66953_671_2143.
- 2-Oxoglutarate + L-Aspartate <-> Oxaloacetate + L-Glutamate in the cytosol. L-Aspartate:2-oxoglutarate aminotransferase (EC 2.6.1.1), encoded by mca_mca_bin_63425_contig_180027_48_1082.
- 2-Oxoglutarate + L-Phenylalanine <-> L-Glutamate + Phenylpyruvate in the cytosol. L-Phenylalanine:2-oxoglutarate aminotransferase (EC 2.6.1.1), encoded by mca_mca_bin_63425_contig_11474_1425_334 or mca_mca_bin_63425_contig_180027_48_1082.
- 2-Oxoglutarate + L-Tyrosine <-> L-Glutamate + p-hydroxyphenylpyruvate in the cytosol. L-Tyrosine:2-oxoglutarate aminotransferase (EC 2.6.1.1), encoded by mca_mca_bin_63425_contig_11474_1425_334 or mca_mca_bin_63425_contig_180027_48_1082.
- 2-Oxoglutarate + L-Cysteine <-> L-Glutamate + Mercaptopyruvate in the cytosol. L-Cysteine:2-oxoglutarate aminotransferase (EC 2.6.1.1), encoded by mca_mca_bin_63425_contig_180027_48_1082.
- 2-Oxoglutarate + L-Leucine <-> L-Glutamate + 4MOP in the cytosol. L-Leucine:2-oxoglutarate aminotransferase (EC 2.6.1.42), encoded by mca_mca_bin_63425_contig_29485_2178_1285 or mca_mca_bin_63425_contig_86160_1306_2970.
- 2-Oxoglutarate + L-Valine <-> L-Glutamate + 3-Methyl-2-oxobutanoate in the cytosol. L-Valine:2-oxoglutarate aminotransferase (EC 2.6.1.42), encoded by mca_mca_bin_63425_contig_29485_2178_1285 or mca_mca_bin_63425_contig_86160_1306_2970.
- 2-Oxoglutarate + L-Isoleucine <-> L-Glutamate + 3MOP in the cytosol. L-Isoleucine:2-oxoglutarate aminotransferase (EC 2.6.1.42), encoded by mca_mca_bin_63425_contig_29485_2178_1285 or mca_mca_bin_63425_contig_86160_1306_2970.
- L-Glutamate + N-Acetylornithine -> N-Acetyl-L-glutamate + Ornithine in the cytosol. N2-Acetyl-L-ornithine:L-glutamate N-acetyltransferase (EC 2.3.1.35), encoded by mca_mca_bin_63425_contig_8954_996_52.
- H2O + N-Acetylornithine <-> Acetate + Ornithine in the cytosol. N2-Acetyl-L-ornithine amidohydrolase (EC 3.5.1.16), no gene assigned.
- 2-Oxoglutarate + L-Cysteate <-> L-Glutamate + 3-Sulfopyruvate in the cytosol. L-Cysteate:2-oxoglutarate aminotransferase (EC 2.6.1.1), encoded by mca_mca_bin_63425_contig_180027_48_1082.
- 2-Oxoglutarate + 3-Sulfinoalanine <-> L-Glutamate + 3-Sulfinopyruvate in the cytosol. 3-Sulfino-L-alanine:2-oxoglutarate aminotransferase (EC 2.6.1.1), encoded by mca_mca_bin_63425_contig_180027_48_1082.
- 2-Oxoglutarate + (2S,4R)-2-amino-4-hydroxypentanedioate <-> L-Glutamate + (2R)-2-hydroxy-4-oxopentanedioate in the cytosol. L-erythro-4-Hydroxyglutamate:2-oxoglutarate aminotransferase (EC 2.6.1.1), encoded by mca_mca_bin_63425_contig_180027_48_1082.
- NAD + Isocitrate -> CO2 + NADH + 2-Oxoglutarate in the cytosol. Isocitrate:NAD+ oxidoreductase (decarboxylating) (EC 1.1.1.286, 1.1.1.41), encoded by mca_mca_bin_63425_contig_68155_1129_2061.
- NAD + D-erythro-3-Methylmalate -> CO2 + NADH + 2-Oxobutyrate in the cytosol. (2R,3S)-3-methylmalate:NAD+ oxidoreductase (EC 1.1.1.85), encoded by mca_mca_bin_63425_contig_68155_1135_2064.
- 2-Hydroxyethyl-ThPP + 2-Oxobutyrate <-> TPP + 2-Aceto-2-hydroxybutanoate in the cytosol. (S)-2-Aceto-2-hydroxybutanoate pyruvate-lyase (carboxylating) (EC 2.2.1.6, 4.1.3.18), encoded by mca_mca_bin_63425_contig_133388_1991_420 or mca_mca_bin_63425_contig_167499_1634_54.
- Pyruvate + H+ + TPP -> CO2 + 2-Hydroxyethyl-ThPP in the cytosol. pyruvate:thiamin diphosphate acetaldehydetransferase (decarboxylating) (EC 2.2.1.6, 4.1.3.18), encoded by mca_mca_bin_63425_contig_133388_1991_420 or mca_mca_bin_63425_contig_167499_1634_54.
- ALCTT + TPP <-> Pyruvate + 2-Hydroxyethyl-ThPP in the cytosol. 2-Acetolactate pyruvate-lyase (carboxylating) (EC 2.2.1.6, 4.1.3.18), encoded by mca_mca_bin_63425_contig_133388_1991_420 or mca_mca_bin_63425_contig_167499_1634_54.
- 2 Pyruvate + H+ -> CO2 + ALCTT in the cytosol. pyruvate:pyruvate acetaldehydetransferase (decarboxylating) (EC 2.2.1.6, 4.1.3.18), encoded by mca_mca_bin_63425_contig_133388_1991_420 or mca_mca_bin_63425_contig_167499_1634_54.
- ALCTT + H+ + NADPH -> NADP + 2,3-Dihydroxy-isovalerate in the cytosol. 2,3-Dihydroxy-3-methylbutanoate:NADP+ oxidoreductase (isomerizing) (EC 1.1.1.86, 1.1.1.89), encoded by mca_mca_bin_63425_contig_24550_1940_1026.
- 2,3-Dihydroxy-isovalerate -> H2O + 3-Methyl-2-oxobutanoate in the cytosol. 2,3-Dihydroxy-3-methylbutanoate hydro-lyase (EC 4.2.1.9), encoded by mca_mca_bin_63425_contig_142037_5189_3591.
- NADP + 2,3-Dihydroxy-isovalerate <-> H+ + NADPH + 2-Oxo-3-hydroxyisovalerate in the cytosol. (R)-2,3-Dihydroxy-3-methylbutanoate:NADP+ oxidoreductase (isomerizing) (EC 1.1.1.86, 1.1.1.89), encoded by mca_mca_bin_63425_contig_24550_1940_1026.
- (2S)-2-hydroxy-2-methyl-3-oxobutanoate <-> 2-Oxo-3-hydroxyisovalerate in the cytosol. (S)-2-Acetolactate methylmutase (EC 1.1.1.86, 1.1.1.89), encoded by mca_mca_bin_63425_contig_24550_1940_1026.
- Pyruvate + H+ + 2-Oxobutyrate -> CO2 + 2-Aceto-2-hydroxybutanoate in the cytosol. pyruvate:2-oxobutanoate acetaldehydetransferase (decarboxylating) (EC 2.2.1.6, 4.1.3.18), encoded by mca_mca_bin_63425_contig_133388_1991_420 or mca_mca_bin_63425_contig_167499_1634_54.
- 2-Aceto-2-hydroxybutanoate <-> (R)-3-Hydroxy-3-methyl-2-oxopentanoate in the cytosol. (S)-2-Aceto-2-hydroxybutanoate:NADP+ oxidoreductase (isomerizing) (EC 1.1.1.86, 1.1.1.89), encoded by mca_mca_bin_63425_contig_24550_1940_1026.
- NADP + 2,3-Dihydroxy-3-methylvalerate <-> H+ + NADPH + (R)-3-Hydroxy-3-methyl-2-oxopentanoate in the cytosol. (R)-2,3-Dihydroxy-3-methylpentanoate:NADP+ oxidoreductase (isomerizing) (EC 1.1.1.86, 1.1.1.89), encoded by mca_mca_bin_63425_contig_24550_1940_1026.
- H+ + NADPH + 2-Aceto-2-hydroxybutanoate <-> NADP + 2,3-Dihydroxy-3-methylvalerate in the cytosol. ketol-acid reductoisomerase (2-Acetolactate) (EC 1.1.1.86, 1.1.1.89), encoded by mca_mca_bin_63425_contig_24550_1940_1026.
- 2,3-Dihydroxy-3-methylvalerate -> H2O + 3MOP in the cytosol. (R)-2,3-Dihydroxy-3-methylpentanoate hydro-lyase (EC 4.2.1.9), encoded by mca_mca_bin_63425_contig_142037_5189_3591.
- 2,3-Dihydroxy-3-methylvalerate -> H2O + (R)-2-Oxo-3-methylpentanoate in the cytosol. dihydroxy-acid dehydratase (2,3-dihydroxy-3-methylpentanoate) (EC 4.2.1.9), encoded by mca_mca_bin_63425_contig_142037_5189_3591.
- 2 Pyruvate + H+ -> CO2 + (2S)-2-hydroxy-2-methyl-3-oxobutanoate in the cytosol. pyruvate:pyruvate acetaldehydetransferase (decarboxylating) (EC 2.2.1.6, 4.1.3.18), encoded by mca_mca_bin_63425_contig_133388_1991_420 or mca_mca_bin_63425_contig_167499_1634_54.
- NADP + (2R)-2,3-dihydroxy-3-methylbutanoate <-> H+ + NADPH + (2S)-2-hydroxy-2-methyl-3-oxobutanoate in the cytosol. (R)-2,3-Dihydroxy-3-methylbutanoate:NADP+ oxidoreductase (isomerizing) (EC 1.1.1.86, 1.1.1.89), encoded by mca_mca_bin_63425_contig_24550_1940_1026.
- TPP + (2S)-2-hydroxy-2-methyl-3-oxobutanoate <-> Pyruvate + 2-Hydroxyethyl-ThPP in the cytosol. (S)-2-Acetolactate pyruvate-lyase (carboxylating) (EC 2.2.1.6, 4.1.3.18), encoded by mca_mca_bin_63425_contig_133388_1991_420 or mca_mca_bin_63425_contig_167499_1634_54.
- NAD + Homoisocitrate -> CO2 + NADH + 2-Oxoadipate in the cytosol. (1R,2S)-1-hydroxybutane-1,2,4-tricarboxylate:NAD+ oxidoreductase (decarboxylating) (EC 1.1.1.87, 1.1.1.155), encoded by mca_mca_bin_63425_contig_68155_1123_2058.
- Phosphate + NADP + L-Aspartate4-semialdehyde <-> H+ + NADPH + 4-Phospho-L-aspartate in the cytosol. L-Aspartate-4-semialdehyde:NADP+ oxidoreductase (phosphorylating) (EC 1.2.1.11), encoded by mca_mca_bin_63425_contig_75396_1853_3250.
- NAD + 3-Isopropylmalate <-> H+ + NADH + 2-isopropyl-3-oxosuccinate in the cytosol. 3-Isopropylmalate:NAD+ oxidoreductase (EC 1.1.1.85), encoded by mca_mca_bin_63425_contig_68155_1135_2064.
- NAD + 3-Isopropylmalate -> CO2 + NADH + 4MOP in the cytosol. 3-isopropylmalate dehydrogenase (EC 1.1.1.85), encoded by mca_mca_bin_63425_contig_68155_1135_2064.
- (2R)-2,3-dihydroxy-3-methylbutanoate -> H2O + 3-Methyl-2-oxobutanoate in the cytosol. (R)-2,3-Dihydroxy-3-methylbutanoate hydro-lyase (EC 4.2.1.9), encoded by mca_mca_bin_63425_contig_142037_5189_3591.

Genes: mca_mca_bin_63425_contig_133388_1991_420, mca_mca_bin_63425_contig_167499_1634_54, mca_mca_bin_63425_contig_180027_48_1082, mca_mca_bin_63425_contig_11474_1425_334, mca_mca_bin_63425_contig_68155_1129_2061, mca_mca_bin_63425_contig_68155_1135_2064, mca_mca_bin_63425_contig_29485_2178_1285, mca_mca_bin_63425_contig_86160_1306_2970, mca_mca_bin_63425_contig_142037_5189_3591, mca_mca_bin_63425_contig_42065_1510_380, mca_mca_bin_63425_contig_66953_671_2143, mca_mca_bin_63425_contig_68155_1123_2058, mca_mca_bin_63425_contig_8954_996_52, mca_mca_bin_63425_contig_75396_1853_3250, mca_mca_bin_63425_contig_140940_195_1052, mca_mca_bin_63425_contig_24550_1940_1026, mca_mca_bin_63425_contig_173285_616_1623

Subsystem: map01210